One subsystem of SRR9205995.asm1 (Gibbons-Lab/2021_microbiome_course_data), a genome-scale metabolic model of an organism or community that the file does not name: 8 reactions and 10 genes.
The model file names no subsystems; reactions are grouped by the subsystem or pathway that their identifiers have in BiGG, VMH, KEGG or MetaCyc, so a group may be only a fragment of its pathway.

1. CHOLD3
   Choline + NADP+ → Betaine aldehyde + H+ + NADPH  (cytosol)
   Genes: k141_50_130

2. DABAAT, EC 2.6.1.76
   L-2,4-Diaminobutanoate + 2-Oxoglutarate + H+ → L-Aspartate 4-semialdehyde + L-Glutamate  (cytosol)
   Genes: k141_33_178
   Rhea 11160, 11161; KEGG R06977; MetaNetX MNXR97074

3. Glycine-cleavage complex, EC 1.4.4.2
   Glycine + H+ + Lipoylprotein S2X → S Aminomethyldihydrolipoylprotein CH6NS2X + CO2  (cytosol)
   Genes: k141_33_147 or (k141_33_147 and k141_33_148) or (k141_33_147 and k141_33_148 and k141_38_34)
   KEGG R03425; MetaNetX MNXR100067

4. 2-Oxobutanoate dehydrogenase, cytosolic
   2-Oxobutanoate + CoA + NAD+ → CO2 + NADH + Propanoyl-CoA  (cytosol)
   Genes: (k141_38_32 and k141_8_96) or (k141_38_32 and k141_38_34 and k141_8_96)
   Rhea 33223, 33224; MetaNetX MNXR102133

5. SERDA
   L-Serine → 2-aminoprop-2-enoate + H2O + H+  (cytosol)
   Genes: k141_14_17

6. APDH
   2-aminoprop-2-enoate + H2O + H+ → Ammonium + Pyruvate  (cytosol)

7. Serine racemase, EC 5.1.1.10, 5.1.1.18
   L-Serine ⇌ D-Serine  (cytosol)
   Genes: k141_50_70
   Rhea 10980, 10981; KEGG R00589; MetaNetX MNXR104348

8. L-serine ammonia-lyase, EC 4.3.1.15, 4.3.1.17, 4.3.1.19
   L-Serine → H+ + Ammonia + Pyruvate  (cytosol)
   Genes: k141_9_2
   Rhea 19169, 19170; KEGG R00220, R00223; MetaNetX MNXR104339

Genes: k141_50_130, k141_33_178, k141_33_147, k141_33_148, k141_38_34, k141_38_32, k141_8_96, k141_14_17, k141_50_70, k141_9_2

Subsystem: Glycine, serine and threonine metabolism